# Nucleotide metabolism - Caldinitratiruptor microaerophilus
KEGG pathway cmic01232
Organism: Caldinitratiruptor microaerophilus (Prokaryotes > Bacteria > Clostridia > Caldinitratiruptor)
The steps and any description are KEGG's general ones. This genome's genes are matched to them by orthology.
Class: Pathway map

Guanine ribonucleotide biosynthesis, IMP => GDP,GTP (module M00050, complete in this genome):
1) IMP => Xanthosine 5'-phosphate. IMP + NAD+ + H2O <=> Xanthosine 5'-phosphate + NADH + H+ (R01130, EC 1.1.1.205). Catalysed by IMP dehydrogenase: guaB (caldi_24300).
2) Xanthosine 5'-phosphate => GMP. ATP + Xanthosine 5'-phosphate + Ammonia <=> AMP + Diphosphate + GMP (R01230, EC 6.3.5.2). Catalysed by GMP synthase (glutamine-hydrolysing): guaA (caldi_23820). Alternatively: ATP + Xanthosine 5'-phosphate + L-Glutamine + H2O <=> AMP + Diphosphate + GMP + L-Glutamate (R01231, EC 6.3.5.2). Catalysed by GMP synthase (glutamine-hydrolysing): guaA.
3) GMP <=> GDP. ATP + GMP <=> ADP + GDP (R00332, EC 2.7.4.8). Catalysed by guanylate kinase: caldi_17520.
4) GDP <=> GTP. ATP + GDP <=> ADP + GTP (R00330, EC 2.7.4.6). Catalysed by nucleoside-diphosphate kinase: caldi_11730.

Pyrimidine ribonucleotide biosynthesis, UMP => UDP/UTP,CDP/CTP (module M00052, complete in this genome):
1) UMP <=> UDP. ATP + UMP <=> ADP + UDP (R00158, EC 2.7.4.22). Catalysed by uridylate kinase: pyrH (caldi_04690).
2) UDP <=> UTP. ATP + UDP <=> ADP + UTP (R00156, EC 2.7.4.6). Catalysed by nucleoside-diphosphate kinase: caldi_11730.
3) UTP => CTP. ATP + UTP + Ammonia <=> ADP + Orthophosphate + CTP (R00571, EC 6.3.4.2). Catalysed by CTP synthase: pyrG (caldi_28880). Alternatively: ATP + UTP + L-Glutamine + H2O <=> ADP + Orthophosphate + CTP + L-Glutamate (R00573, EC 6.3.4.2). Catalysed by CTP synthase: pyrG.
4) CTP <=> CDP. ATP + CDP <=> ADP + CTP (R00570, EC 2.7.4.6). Catalysed by nucleoside-diphosphate kinase: caldi_11730.

Adenine ribonucleotide biosynthesis, IMP => ADP,ATP (module M00049, complete in this genome):
1) IMP => N6-(1,2-Dicarboxyethyl)-AMP. GTP + IMP + L-Aspartate <=> GDP + Orthophosphate + N6-(1,2-Dicarboxyethyl)-AMP (R01135, EC 6.3.4.4). Catalysed by adenylosuccinate synthase: purA (caldi_29320).
2) N6-(1,2-Dicarboxyethyl)-AMP => AMP. N6-(1,2-Dicarboxyethyl)-AMP <=> Fumarate + AMP (R01083, EC 4.3.2.2). Catalysed by adenylosuccinate lyase: purB (caldi_23780).
3) AMP <=> ADP. ATP + AMP <=> 2 ADP (R00127, EC 2.7.4.3). Catalysed by adenylate kinase: caldi_33310.
4) ADP <=> ATP. ATP + NDP <=> ADP + Nucleoside triphosphate (R00331, EC 2.7.4.6). Catalysed by nucleoside-diphosphate kinase: caldi_11730.

Deoxyribonucleotide biosynthesis, ADP/GDP/CDP/UDP => dATP/dGTP/dCTP/dUTP (module M00053, partly present):
1) ADP => dADP. Reaction R02017. No gene is listed for this step.
2) dADP <=> dATP. ATP + dADP <=> ADP + dATP (R01137, EC 2.7.4.6). Catalysed by nucleoside-diphosphate kinase: caldi_11730.
3) New starting compound: GDP => dGDP. Reaction R02019. No gene is listed for this step.
4) dGDP <=> dGTP. ATP + dGDP <=> ADP + dGTP (R01857, EC 2.7.4.6). Catalysed by nucleoside-diphosphate kinase: caldi_11730.
5) New starting compound: CDP => dCDP. Reaction R02024. No gene is listed for this step.
6) dCDP <=> dCTP. ATP + dCDP <=> ADP + dCTP (R02326, EC 2.7.4.6). Catalysed by nucleoside-diphosphate kinase: caldi_11730.
7) New starting compound: UDP <=> dUDP. Reaction R02018. No gene is listed for this step.
8) dUDP <=> dUTP. ATP + dUDP <=> ADP + dUTP (R02331, EC 2.7.4.6). Catalysed by nucleoside-diphosphate kinase: caldi_11730.

Further reactions:
- dUTP => dUMP. dUTP + H2O <=> dUMP + Diphosphate (R02100, EC 3.6.1.23). Catalysed by dUTP diphosphatase: dut (caldi_05010).
- dTDP <=> dTTP. ATP + dTDP <=> ADP + dTTP (R02093, EC 2.7.4.6). Catalysed by nucleoside-diphosphate kinase: caldi_11730.
- Adenosine => Inosine. Adenosine + H2O <=> Inosine + Ammonia (R01560, EC 3.5.4.4). Catalysed by purine-nucleoside/S-methyl-5'-thioadenosine phosphorylase / adenosine deaminase: caldi_18330.
- Inosine <=> Hypoxanthine. Inosine + Orthophosphate <=> Hypoxanthine + alpha-D-Ribose 1-phosphate (R01863, EC 2.4.2.1). Catalysed by purine-nucleoside/S-methyl-5'-thioadenosine phosphorylase / adenosine deaminase: caldi_18330.
- Guanosine <=> Guanine. Guanosine + Orthophosphate <=> Guanine + alpha-D-Ribose 1-phosphate (R02147, EC 2.4.2.1). Catalysed by purine-nucleoside/S-methyl-5'-thioadenosine phosphorylase / adenosine deaminase: caldi_18330.
- Adenine => Hypoxanthine. Adenine + H2O <=> Hypoxanthine + Ammonia (R01244, EC 3.5.4.2). Catalysed by adenine deaminase: ade (caldi_26960).
- Hypoxanthine => IMP. IMP + Diphosphate <=> Hypoxanthine + 5-Phospho-alpha-D-ribose 1-diphosphate (R01132, EC 2.4.2.8). Catalysed by hypoxanthine phosphoribosyltransferase: caldi_20060, caldi_23830.
- Guanine => GMP. GMP + Diphosphate <=> Guanine + 5-Phospho-alpha-D-ribose 1-diphosphate (R01229, EC 2.4.2.8). Catalysed by hypoxanthine phosphoribosyltransferase: caldi_20060, caldi_23830.
- dGMP <=> dGDP. ATP + dGMP <=> ADP + dGDP (R02090, EC 2.7.4.8). Catalysed by guanylate kinase: caldi_17520.
- Uracil => UMP. UMP + Diphosphate <=> Uracil + 5-Phospho-alpha-D-ribose 1-diphosphate (R00966, EC 2.4.2.9). Catalysed by uracil phosphoribosyltransferase: caldi_28660; pyrimidine operon attenuation protein / uracil phosphoribosyltransferase: pyrR (caldi_17810).
- Uridine <=> Uracil. Uridine + Orthophosphate <=> Uracil + alpha-D-Ribose 1-phosphate (R01876, EC 2.4.2.2). Catalysed by pyrimidine-nucleoside phosphorylase: pdp (caldi_02010).
- CMP <=> CDP. ATP + CMP <=> ADP + CDP (R00512, EC 2.7.4.25). Catalysed by CMP/dCMP kinase: caldi_15280.
- Cytidine => Uridine. Cytidine + H2O <=> Uridine + Ammonia (R01878, EC 3.5.4.5). Catalysed by cytidine deaminase: caldi_24930.
- Cytidine <=> Cytosine. Cytidine + Orthophosphate <=> Cytosine + alpha-D-Ribose 1-phosphate (R02296, EC 2.4.2.2). Catalysed by pyrimidine-nucleoside phosphorylase: pdp.
- dCMP => dUMP. dCMP + H2O <=> dUMP + Ammonia (R01663, EC 3.5.4.12). Catalysed by dCMP deaminase: caldi_28650.
- dCMP <=> dCDP. ATP + dCMP <=> ADP + dCDP (R01665, EC 2.7.4.25). Catalysed by CMP/dCMP kinase: caldi_15280.
- Deoxycytidine => Deoxyuridine. Deoxycytidine + H2O <=> Deoxyuridine + Ammonia (R02485, EC 3.5.4.5). Catalysed by cytidine deaminase: caldi_24930.
- Thymidine <=> Thymine. Thymidine + Orthophosphate <=> Thymine + 2-Deoxy-D-ribose 1-phosphate (R01570, EC 2.4.2.2). Catalysed by pyrimidine-nucleoside phosphorylase: pdp.
- dTTP => dTMP. dTTP + H2O <=> dTMP + Diphosphate (R11323, EC 3.6.1.9, 3.6.1.-). Catalysed by nucleoside triphosphate diphosphatase: mazG (caldi_31080); nucleoside triphosphate pyrophosphatase: caldi_26010.
- Adenosine <=> Adenine. Adenosine + Orthophosphate <=> Adenine + alpha-D-Ribose 1-phosphate (R01561, EC 2.4.2.1). Catalysed by purine-nucleoside/S-methyl-5'-thioadenosine phosphorylase / adenosine deaminase: caldi_18330.
- Xanthine => Xanthosine 5'-phosphate. Xanthosine 5'-phosphate + Diphosphate <=> Xanthine + 5-Phospho-alpha-D-ribose 1-diphosphate (R02142, EC 2.4.2.8). Catalysed by hypoxanthine phosphoribosyltransferase: caldi_20060, caldi_23830.
- ATP => AMP. ATP + H2O <=> AMP + Diphosphate (R00087, EC 3.6.1.9). Catalysed by nucleoside triphosphate diphosphatase: mazG.
- GTP => GMP. GTP + H2O <=> GMP + Diphosphate (R00426, EC 3.6.1.9). Catalysed by nucleoside triphosphate diphosphatase: mazG.
- UTP => UMP. UTP + H2O <=> UMP + Diphosphate (R00662, EC 3.6.1.9, 3.6.1.-). Catalysed by nucleoside triphosphate diphosphatase: mazG; nucleoside triphosphate pyrophosphatase: caldi_26010.
- CTP => CMP. CTP + H2O <=> CMP + Diphosphate (R00515, EC 3.6.1.9, 3.6.1.-). Catalysed by nucleoside triphosphate diphosphatase: mazG; nucleoside triphosphate pyrophosphatase: caldi_26010.
- dIDP <=> dITP. ATP + dIDP <=> ADP + dITP (R03530, EC 2.7.4.6). Catalysed by nucleoside-diphosphate kinase: caldi_11730.
- XTP => XDP. XTP + H2O <=> XDP + Orthophosphate (R12589, EC 3.6.1.73). Catalysed by inosine/xanthosine triphosphatase: yjjX (caldi_23850).
- ITP => IDP. ITP + H2O <=> IDP + Orthophosphate (R00719, EC 3.6.1.73). Catalysed by inosine/xanthosine triphosphatase: yjjX.
- IDP <=> ITP. ATP + IDP <=> ADP + ITP (R00722, EC 2.7.4.6). Catalysed by nucleoside-diphosphate kinase: caldi_11730.
- dAMP <=> dADP. ATP + dAMP <=> ADP + dADP (R01547, EC 2.7.4.3). Catalysed by adenylate kinase: caldi_33310.

Modules complete in this genome:
- Adenine ribonucleotide biosynthesis, IMP => ADP,ATP (M00049)
- Guanine ribonucleotide biosynthesis, IMP => GDP,GTP (M00050)
- Pyrimidine ribonucleotide biosynthesis, UMP => UDP/UTP,CDP/CTP (M00052)
